L-isoleucine degradation I in an organism or community that the file does not name
Subsystem of GCA_030296915.1 (dienerlab/2026_strain_course), a genome-scale metabolic model of an organism or community that the file does not name. It holds 28 reactions and 6 genes.

1. Succinyl-CoA:acetyl-CoA C-acyltransferase (rxn00598_c0), EC 2.3.1.16, 2.3.1.9
   CoA + 3-Oxoadipyl-CoA -> Acetyl-CoA + Succinyl-CoA  (cytosol)
   Genes: AP028031_1_1643

2. acetyl-CoA:propanoyl-CoA 2-C-acetyltransferase (rxn00676_c0), EC 2.3.1.16, 2.3.1.9
   Acetyl-CoA + Propionyl-CoA <-> CoA + 2-Methylacetoacetyl-CoA  (cytosol)
   Genes: AP028031_1_1643

3. butanoyl-CoA:acetyl-CoA C-butanoyltransferase (rxn00874_c0), EC 2.3.1.16, 2.3.1.9
   Acetyl-CoA + Butyryl-CoA <-> CoA + 3-Oxohexanoyl-CoA  (cytosol)
   Genes: AP028031_1_1643

4. Octanoyl-CoA:acetyl-CoA C-acyltransferase (rxn02680_c0), EC 2.3.1.16, 2.3.1.9
   Acetyl-CoA + Octanoyl-CoA <-> CoA + 3-Oxodecanoyl-CoA  (cytosol)
   Genes: AP028031_1_1643

5. myristoyl-CoA:acetylCoA C-myristoyltransferase (rxn02804_c0), EC 2.3.1.16, 2.3.1.9
   Acetyl-CoA + Myristoyl-CoA <-> CoA + 3-Oxopalmitoyl-CoA  (cytosol)
   Genes: AP028031_1_1643

6. Decanoyl-CoA:acetyl-CoA C-acyltransferase (rxn03243_c0), EC 2.3.1.16, 2.3.1.9
   Acetyl-CoA + Decanoyl-CoA <-> CoA + 3-Oxododecanoyl-CoA  (cytosol)
   Genes: AP028031_1_1643

7. Hexanoyl-CoA:acetyl-CoA C-acyltransferase (rxn03248_c0), EC 2.3.1.16, 2.3.1.9
   Acetyl-CoA + Hexanoyl-CoA <-> CoA + 3-Oxooctanoyl-CoA  (cytosol)
   Genes: AP028031_1_1643

8. rxn03796 (rxn03796_c0), EC 2.3.1.16, 2.3.1.9
   CoA + Benzoyl acetyl-CoA <-> H+ + Acetyl-CoA + Benzoyl-CoA  (cytosol)
   Genes: AP028031_1_1643

9. Acyl-CoA:acetyl-CoA C-acyltransferase (rxn05831_c0), EC 2.3.1.16, 2.3.1.9
   Acetyl-CoA + Acyl-CoA <-> CoA + 3-Oxoacyl-CoA  (cytosol)
   Genes: AP028031_1_1643

10. Lauroyl-CoA:acetyl-CoA C-acyltransferase (rxn06510_c0), EC 2.3.1.16, 2.3.1.9
   Acetyl-CoA + Lauroyl-CoA <-> CoA + 3-Oxotetradecanoyl-CoA  (cytosol)
   Genes: AP028031_1_1643

11. rxn07681 (rxn07681_c0), EC 2.3.1.16, 2.3.1.9
   Acetyl-CoA + OPC6-CoA <-> CoA + 3-Oxo-OPC8-CoA  (cytosol)
   Genes: AP028031_1_1643

12. rxn07685 (rxn07685_c0), EC 2.3.1.16, 2.3.1.9
   Acetyl-CoA + OPC4-CoA <-> CoA + 3-Oxo-OPC6-CoA  (cytosol)
   Genes: AP028031_1_1643

13. rxn07689 (rxn07689_c0), EC 2.3.1.16, 2.3.1.9
   Acetyl-CoA + (+)-7-Isojasmonic acid CoA <-> CoA + 3-Oxo-OPC4-CoA  (cytosol)
   Genes: AP028031_1_1643

14. rxn07727 (rxn07727_c0), EC 2.3.1.16, 2.3.1.9
   Acetyl-CoA + (4Z,7Z,10Z,13Z,16Z,19Z)-Docosahexaenoyl-CoA <-> CoA + (6Z,9Z,12Z,15Z,18Z,21Z)-3-Oxotetracosahexa-6,9,12,15,18,21-enoyl-CoA  (cytosol)
   Genes: AP028031_1_1643

15. rxn07743 (rxn07743_c0), EC 2.3.1.16, 2.3.1.9
   Acetyl-CoA + (4Z,7Z,10Z,13Z,16Z)-Docosapentaenoyl-CoA <-> CoA + (6Z,9Z,12Z,15Z,18Z)-3-Oxotetracosapenta-6,9,12,15,18-enoyl-CoA  (cytosol)
   Genes: AP028031_1_1643

16. 7-methyl-3-oxo-6-octenoyl-CoA:acetyl-CoA C-acyltransferase (rxn07880_c0), EC 2.3.1.16, 2.3.1.9
   CoA + 7-Methyl-3-oxo-6-octenoyl-CoA <-> Acetyl-CoA + 5-Methylhex-4-enoyl-CoA  (cytosol)
   Genes: AP028031_1_1643

17. 3-methylcrotonyl-CoA:acetyl-CoA C-acyltransferase (rxn07884_c0), EC 2.3.1.16, 2.3.1.9
   CoA + 5-Methyl-3-oxo-4-hexenoyl-CoA <-> H+ + Acetyl-CoA + Dimethylacryloyl-CoA  (cytosol)
   Genes: AP028031_1_1643

18. L-Leucine:2-oxoglutarate aminotransferase (rxn00806_c0), EC 2.6.1.42
   2-Oxoglutarate + L-Leucine <-> L-Glutamate + 4MOP  (cytosol)
   Genes: AP028031_1_1959

19. L-Valine:2-oxoglutarate aminotransferase (rxn00903_c0), EC 2.6.1.42
   2-Oxoglutarate + L-Valine <-> L-Glutamate + 3-Methyl-2-oxobutanoate  (cytosol)
   Genes: AP028031_1_1959

20. L-Isoleucine:2-oxoglutarate aminotransferase (rxn01575_c0), EC 2.6.1.42
   2-Oxoglutarate + L-Isoleucine <-> L-Glutamate + 3MOP  (cytosol)
   Genes: AP028031_1_1959

21. (S)-3-Hydroxybutanoyl-CoA hydro-lyase (rxn02167_c0), EC 4.2.1.150
   (S)-3-Hydroxybutyryl-CoA <-> H2O + Crotonyl-CoA  (cytosol)
   Genes: AP028031_1_1642

22. (3R)-3-Hydroxybutanoyl-CoA hydro-lyase (rxn02168_c0), EC 4.2.1.150
   (R)-3-Hydroxybutanoyl-CoA <-> H2O + Crotonyl-CoA  (cytosol)
   Genes: AP028031_1_1642

23. rxn03874 (rxn03874_c0), EC 4.2.1.150
   H2O + H+ + Crotonyl-CoA <-> 3-Hydroxybutanoyl-CoA  (cytosol)
   Genes: AP028031_1_1642

24. (2S,3S)-3-Hydroxy-2-methylbutanoyl-CoA hydro-liase (rxn02934_c0), EC 4.2.1.150
   2-methyl-3-hydroxy-butyryl-CoA <-> H2O + Tiglyl-CoA  (cytosol)

25. 2-methyl-branched-chain-acyl-CoA:NAD+ 2-oxidoreductase (rxn02267_c0), EC 1.3.8.5
   H+ + NADH + Tiglyl-CoA -> NAD + 2-Methylbutyryl-CoA  (cytosol)
   Genes: AP028031_1_1640 or AP028031_1_378 or AP028031_1_476

26. Branched-chain acyl-CoA dehydrogenase (rxn02270_c0), EC 1.3.8.5
   H+ + FAD + 2-Methylbutyryl-CoA <-> FADH2 + Tiglyl-CoA  (cytosol)
   Genes: AP028031_1_1640 or AP028031_1_378 or AP028031_1_476

27. acetyl-CoA C-acyltransferase, putative / 3-ketoacyl-CoA thiolase, putative (rxn03288_c0), EC 2.3.1.16, 2.3.1.9
   CoA + 3alpha,7alpha-Dihydroxy-5beta-24-oxocholestanoyl-CoA -> Propionyl-CoA + Chenodeoxyglycocholoyl-CoA  (cytosol)
   Genes: AP028031_1_1643

28. 3-ketoacyl-CoA thiolase (rxn08767_c0), EC 2.3.1.16, 2.3.1.9
   CoA + 3-Oxostearoyl-CoA -> H+ + Acetyl-CoA + Palmitoyl-CoA  (cytosol)
   Genes: AP028031_1_1643

Genes: AP028031_1_1643, AP028031_1_1959, AP028031_1_1642, AP028031_1_1640, AP028031_1_378, AP028031_1_476